tan_GC (nadinetoepfer/mmon-gcm): Reactions with no subsystem (part 1 of 9)
Organism: an organism or community that the file does not name
1452 reactions and 930 genes.

reaction | equation | compartment | EC | gene rule | PMID
NADPPHOSPHAT-RXN:NIL | NADP + H2O + 0.3 H+ -> 0.3 aPi + 0.7 Pi + NAD | c1_Open | - | - | -
MANNPGUANYLTRANGDP RXN c | GDP-MANNOSE + 0.7 Pi + 0.3 aPi -> 0.5 aGDP + MANNOSE-1P + 0.5 GDP + 0.8 H+ | c1_Open | - | - | -
2.7.7.13-RXN:Mannose-1-phosphate guanylyltransferase | 0.65 GTP + 0.35 aGTP + MANNOSE-1P + H+ -> 0.65 PPI + GDP-MANNOSE + 0.35 aPPI | c1_Open | - | SOLYC09G011220.2 or SOLYC06G051270.2 or SOLYC03G096730.2 or SOLYC03G113790.2 | -
2.7.7.44-RXN:Glucuronate-1-phosphate uridylyltransferase | CPD-510 + 0.5 aUTP + 0.85 H+ + 0.5 UTP <-> UDP-GLUCURONATE + 0.65 PPI + 0.35 aPPI | c1_Open | - | SOLYC04G058070.2 | -
UDP-GLUCURONATE-DECARBOXYLASE-RXN:NIL | H+ + UDP-GLUCURONATE -> UDP-D-XYLOSE + CARBON-DIOXIDE | c1_Open | - | SOLYC09G075110.1 or SOLYC11G066150.1 or SOLYC09G005470.2 or SOLYC04G011400.2 or SOLYC08G079440.1 or SOLYC03G083550.1 or SOLYC12G099480.1 or SOLYC05G054590.2 or SOLYC09G082990.2 or SOLYC10G085920.1 or SOLYC09G005530.2 or SOLYC01G009420.2 or SOLYC11G066720.1 or SOLYC06G074670.2 or SOLYC01G066700.2 or SOLYC05G053790.1 or SOLYC02G069580.2 or SOLYC07G006220.1 or SOLYC09G005810.2 or SOLYC09G075120.2 or SOLYC10G018260.1 or SOLYC05G050990.1 | -
ISOCITDEH-RXN:Isocitrate dehydrogenase (NADP+) | THREO-DS-ISO-CITRATE + NADP <-> 2-KETOGLUTARATE + CARBON-DIOXIDE + NADPH | c1_Open | - | SOLYC02G086610.2 or SOLYC01G005560.2 or SOLYC11G011930.1 | -
ASPAMINOTRANS-RXN:Aspartate aminotransferase | L-ASPARTATE + 2-KETOGLUTARATE <-> OXALACETIC_ACID + GLT | c1_Open | - | SOLYC10G075170.1 or SOLYC04G054710.2 or SOLYC08G079750.2 or SOLYC07G055210.2 or SOLYC03G007070.2 or SOLYC11G044840.1 or SOLYC03G120450.2 or SOLYC08G041870.2 or SOLYC08G068330.2 or SOLYC07G032740.2 | -
GLUTAMINESYN-RXN:Glutamate--ammonia ligase | 0.35 aATP + 0.65 ATP + GLT + AMMONIUM -> GLN + 0.3 aPi + 0.7 Pi + 0.5 aADP + 0.55 H+ + 0.5 ADP | c1_Open | - | SOLYC10G083830.1 or SOLYC04G014510.2 or SOLYC11G011380.1 or SOLYC01G080280.2 or SOLYC12G041870.1 or SOLYC10G083850.1 or SOLYC05G051250.2 or SOLYC01G056450.1 or SOLYC10G083550.1 or SOLYC06G011330.1 | -
GLUTAMINE--TRNA-LIGASE-RXN:Glutamine--tRNA ligase | GLN + GLN_tRNAs + 0.35 aATP + 0.65 ATP + H+ -> Charged GLN tRNAs + 0.35 aPPI + AMP + 0.65 PPI | c1_Open | - | SOLYC01G102410.2 or SOLYC05G009220.2 | -
GLUC1PURIDYLTRANS-RXN:UTP--glucose-1-phosphate uridylyltransferase | GLC-1-P + 0.5 aUTP + 0.85 H+ + 0.5 UTP <-> 0.65 PPI + 0.35 aPPI + UDP_GLUCOSE | c1_Open | - | SOLYC05G054060.2 or SOLYC02G068530.2 or SOLYC04G058070.2 or SOLYC06G051080.2 or SOLYC11G011960.1 or SOLYC01G081520.2 | -
CELLULOSE-SYNTHASE-UDP-FORMING-RXN:Cellulose synthase (UDP-forming) | UDP_GLUCOSE -> CELLULOSE + 0.5 aUDP + 0.5 H+ + 0.5 UDP | c1_Open | - | - | -
UDPKIN-RXN:NIL | 0.5 aUDP + 0.5 UDP + 0.35 aATP + 0.65 ATP + 0.15 H+ <-> 0.5 aUTP + 0.5 UTP + 0.5 aADP + 0.5 ADP | c1_Open | - | SOLYC08G008340.2 or SOLYC06G075470.1 or SOLYC09G055420.1 or SOLYC12G049370.1 or SOLYC06G071960.2 or SOLYC01G089970.2 or SOLYC08G082430.2 or SOLYC03G110960.2 | -
PEPDEPHOS-RXN:Pyruvate kinase | 0.5 ADP + 0.5 aADP + PHOSPHO-ENOL-PYRUVATE + 0.85 H+ -> PYRUVATE + 0.65 ATP + 0.35 aATP | c1_Open | - | SOLYC06G051930.2 or SOLYC08G077180.2 or SOLYC01G106780.2 or SOLYC10G083720.1 or SOLYC09G008840.2 or SOLYC03G007810.2 or SOLYC01G049650.2 or SOLYC11G007690.1 or SOLYC09G082970.2 or SOLYC04G008740.2 | -
PYRUVATEORTHOPHOSPHATE-DIKINASE-RXN:Pyruvate,phosphate dikinase | PYRUVATE + 0.3 aPi + 0.7 Pi + 0.65 ATP + 0.35 aATP -> 0.35 aPPI + 0.65 PPI + PHOSPHO-ENOL-PYRUVATE + AMP + 1.3 H+ | c1_Open | - | SOLYC01G080460.2 | -
2PGADEHYDRAT-RXN:Phosphopyruvate hydratase | 2-PG <-> PHOSPHO-ENOL-PYRUVATE + H2O | c1_Open | - | SOLYC06G076650.2 or SOLYC10G085550.1 or SOLYC09G009020.2 or SOLYC10G045050.1 or SOLYC03G114500.2 | -
PEPCARBOX-RXN:Phosphoenolpyruvate carboxylase | HCO3 + PHOSPHO-ENOL-PYRUVATE + 0.3 H+ -> 0.3 aPi + 0.7 Pi + OXALACETIC_ACID | c1_Open | - | SOLYC10G007290.2 or SOLYC07G062530.2 or SOLYC12G014250.1 or SOLYC07G055060.2 or SOLYC04G006970.2 | -
MALATE-DEH-RXN:Malate dehydrogenase | MAL + NAD <-> NADH + OXALACETIC_ACID + H+ | c1_Open | - | SOLYC01G106480.2 or SOLYC11G007990.1 or SOLYC03G071590.2 or SOLYC01G090710.2 or SOLYC12G014180.1 or SOLYC09G090140.2 or SOLYC09G091070.1 or SOLYC03G115990.1 or SOLYC07G062650.2 or SOLYC02G063490.2 | -
PEPCARBOXYKIN-RXN:Phosphoenolpyruvate carboxykinase (ATP) | 0.35 aATP + 0.65 ATP + 0.15 H+ + OXALACETIC_ACID -> CARBON-DIOXIDE + 0.5 ADP + 0.5 aADP + PHOSPHO-ENOL-PYRUVATE | c1_Open | - | SOLYC04G076880.2 or SOLYC10G086160.1 or SOLYC12G088160.1 | -
RXN0-5224:NIL | CARBON-DIOXIDE + H2O <-> HCO3 + H+ | c1_Open | - | SOLYC10G083890.1 or SOLYC09G008420.2 or SOLYC02G062600.2 or SOLYC06G075060.1 or SOLYC04G080570.2 or SOLYC09G009830.2 or SOLYC02G067750.2 or SOLYC05G005490.2 or SOLYC06G075050.1 or SOLYC02G085040.2 or SOLYC10G079270.1 or SOLYC09G010970.2 or SOLYC03G019720.2 or SOLYC11G069640.1 or SOLYC06G075070.2 or SOLYC02G086820.2 | -
ADENYL-KIN-RXN:Adenylate kinase | 0.35 aATP + 0.65 ATP + AMP + 0.65 H+ <-> ADP + aADP | c1_Open | - | SOLYC08G077300.2 or SOLYC06G065270.2 or SOLYC02G093990.2 or SOLYC09G007180.2 or SOLYC03G111200.2 or SOLYC04G049690.2 or SOLYC06G075310.2 or SOLYC01G088480.2 or SOLYC05G014980.2 or SOLYC03G083610.2 or SOLYC12G010380.1 or SOLYC11G072410.1 or SOLYC03G005050.2 | -
ATP ADP mc | 0.9 ATP [m1_Open] + 0.1 H+ [m1_Open] + 0.5 aADP [c1_Open] + 0.1 aATP [m1_Open] + 0.5 ADP [c1_Open] <-> 0.35 aATP [c1_Open] + 0.8 ADP [m1_Open] + 0.65 ATP [c1_Open] + 0.2 aADP [m1_Open] + 0.15 H+ [c1_Open] | several | - | - | -
GDPKIN-RXN:NIL | 0.9 ATP + 0.2 GDP + 0.8 aGDP + 0.1 aATP <-> 0.8 ADP + 0.2 aADP + 0.1 aGTP + 0.9 GTP + 0.6 H+ | m1_Open | - | SOLYC08G008340.2 or SOLYC06G075470.1 or SOLYC09G055420.1 or SOLYC12G049370.1 or SOLYC06G071960.2 or SOLYC01G089970.2 or SOLYC08G082430.2 or SOLYC03G110960.2 | -
ADENYL-KIN-RXN:Adenylate kinase | 0.9 ATP + AMP + 0.1 aATP + 0.3 H+ <-> 1.6 ADP + 0.4 aADP | m1_Open | - | SOLYC08G077300.2 or SOLYC06G065270.2 or SOLYC02G093990.2 or SOLYC09G007180.2 or SOLYC03G111200.2 or SOLYC04G049690.2 or SOLYC06G075310.2 or SOLYC01G088480.2 or SOLYC05G014980.2 or SOLYC03G083610.2 or SOLYC12G010380.1 or SOLYC11G072410.1 or SOLYC03G005050.2 | -
SUCCCOASYN-RXN:Succinate--CoA ligase (ADP-forming) | SUC-COA + 0.2 aADP + Pi + 0.8 ADP -> CO-A + SUC + 0.1 H+ + 0.1 aATP + 0.9 ATP | m1_Open | - | SOLYC02G005350.2 or SOLYC01G007910.2 or SOLYC06G083790.2 | -
PYRUVDEH-RXN:NIL | CO-A + NAD + PYRUVATE -> ACETYL-COA + NADH + CARBON-DIOXIDE | m1_Open | - | SOLYC07G042920.1 or SOLYC12G009410.1 or SOLYC12G009400.1 or SOLYC04G005080.2 or SOLYC05G056480.2 | -
CITSYN-RXN:Citrate (si)-synthase | ACETYL-COA + H2O + OXALACETIC_ACID -> CO-A + H+ + CIT | m1_Open | - | SOLYC01G073740.2 or SOLYC10G045320.1 or SOLYC12G011000.1 or SOLYC07G055840.2 | -
ACONITATEDEHYDR-RXN:Aconitate hydratase | CIT <-> H2O + CIS-ACONITATE | m1_Open | - | SOLYC07G052350.2 or SOLYC12G005860.1 | -
ACONITATEHYDR-RXN:NIL | H2O + CIS-ACONITATE <-> THREO-DS-ISO-CITRATE | m1_Open | - | SOLYC07G052350.2 or SOLYC12G005860.1 | -
ISOCITDEH-RXN:Isocitrate dehydrogenase (NADP+) | THREO-DS-ISO-CITRATE + NADP <-> NADPH + CARBON-DIOXIDE + 2-KETOGLUTARATE | m1_Open | - | SOLYC02G086610.2 or SOLYC01G005560.2 or SOLYC11G011930.1 | -
2OXOGLUTARATEDEH-RXN:NIL | 2-KETOGLUTARATE + CO-A + NAD -> SUC-COA + NADH + CARBON-DIOXIDE | m1_Open | - | SOLYC04G011350.2 | -
SUCCINATE COA LIGASE GDP FORMING RXN m | SUC-COA + 0.2 GDP + 0.8 aGDP + Pi -> CO-A + SUC + 0.7 H+ + 0.1 aGTP + 0.9 GTP | m1_Open | - | - | -
SUCCINYL-COA-HYDROLASE-RXN:Succinyl-CoA hydrolase | SUC-COA + H2O -> CO-A + H+ + SUC | m1_Open | - | SOLYC01G094530.2 or SOLYC01G094550.2 or SOLYC06G076680.2 or SOLYC06G076690.2 | -
ASPAMINOTRANS-RXN:Aspartate aminotransferase | L-ASPARTATE + 2-KETOGLUTARATE <-> GLT + OXALACETIC_ACID | m1_Open | - | SOLYC10G075170.1 or SOLYC04G054710.2 or SOLYC08G079750.2 or SOLYC07G055210.2 or SOLYC03G007070.2 or SOLYC11G044840.1 or SOLYC03G120450.2 or SOLYC08G041870.2 or SOLYC08G068330.2 or SOLYC07G032740.2 | -
ALANINE-AMINOTRANSFERASE-RXN:Alanine aminotransferase | L-ALPHA-ALANINE + 2-KETOGLUTARATE <-> GLT + PYRUVATE | m1_Open | - | SOLYC03G123610.2 or SOLYC01G017610.1 or SOLYC05G031600.1 or SOLYC01G007940.2 or SOLYC06G063090.2 or SOLYC03G123600.2 or SOLYC11G071280.1 or SOLYC05G013380.2 | -
GLUTAMATE-DEHYDROGENASE-RXN:Glutamate dehydrogenase | NAD + GLT + H2O -> NADH + AMMONIUM + 2-KETOGLUTARATE + H+ | m1_Open | - | SOLYC06G005450.1 or SOLYC10G078550.1 or SOLYC06G033860.1 or SOLYC05G052100.2 or SOLYC03G094010.2 | -
GABATRANSAM-RXN:4-aminobutyrate aminotransferase | 2-KETOGLUTARATE + 4-AMINO-BUTYRATE -> SUCC-S-ALD + GLT | m1_Open | - | SOLYC12G006470.1 or SOLYC08G014610.2 or SOLYC07G043310.2 or SOLYC12G006450.1 | -
GLUTAMINESYN-RXN:Glutamate--ammonia ligase | 0.9 ATP + AMMONIUM + 0.1 aATP + GLT -> 0.8 ADP + 0.2 aADP + 0.9 H+ + GLN + Pi | m1_Open | - | SOLYC10G083830.1 or SOLYC04G014510.2 or SOLYC11G011380.1 or SOLYC01G080280.2 or SOLYC12G041870.1 or SOLYC10G083850.1 or SOLYC05G051250.2 or SOLYC01G056450.1 or SOLYC10G083550.1 or SOLYC06G011330.1 | -
ORNITHINE-GLU-AMINOTRANSFORASE-RXN:Ornithine--oxo-acid aminotransferase | 2-KETOGLUTARATE + L-ORNITHINE <-> L GLUTAMATE GAMMA SEMIALDEHYDE + GLT | m1_Open | - | SOLYC08G048450.2 | -
SPONTPRO-RXN:NIL | L GLUTAMATE GAMMA SEMIALDEHYDE <-> L DELTA1 PYRROLINE 5 CARBOXYLATE + H+ + H2O | m1_Open | - | - | -
RXN-7183:NIL | NADP + L DELTA1 PYRROLINE 5 CARBOXYLATE + 2 H2O -> GLT + NADPH + H+ | m1_Open | - | SOLYC06G071000.2 | -
SUCCINATE-SEMIALDEHYDE-DEHYDROGENASE-RXN:Succinate-semialdehyde dehydrogenase | SUCC-S-ALD + NAD + H2O -> SUC + NADH + 2 H+ | m1_Open | - | SOLYC09G090700.1 | -
RXN-6902:NIL | 4-AMINO-BUTYRATE + PYRUVATE -> SUCC-S-ALD + L-ALPHA-ALANINE | m1_Open | - | SOLYC12G006470.1 or SOLYC08G014610.2 or SOLYC07G043310.2 or SOLYC12G006450.1 | -
MALATE-DEH-RXN:Malate dehydrogenase | MAL + NAD <-> OXALACETIC_ACID + H+ + NADH | m1_Open | - | SOLYC01G106480.2 or SOLYC11G007990.1 or SOLYC03G071590.2 or SOLYC01G090710.2 or SOLYC12G014180.1 or SOLYC09G090140.2 or SOLYC09G091070.1 or SOLYC03G115990.1 or SOLYC07G062650.2 or SOLYC02G063490.2 | -
ISOCITRATE-DEHYDROGENASE-NAD+-RXN:Isocitrate dehydrogenase (NAD+) | NAD + THREO-DS-ISO-CITRATE -> CARBON-DIOXIDE + 2-KETOGLUTARATE + NADH | m1_Open | - | SOLYC08G077920.2 or SOLYC08G077930.2 or SOLYC10G074500.1 or SOLYC02G082860.2 | -
VALINE--TRNA-LIGASE-RXN:Valine--tRNA ligase | VAL + VAL_tRNAs + 0.65 ATP + 0.35 aATP + H+ -> 0.65 PPI + Charged VAL tRNAs + 0.35 aPPI + AMP | c1_Open | - | SOLYC12G019110.1 or SOLYC12G019100.1 or SOLYC09G007540.2 | -
2.7.1.90-RXN:Diphosphate--fructose-6-phosphate 1-phosphotransferase | 0.65 PPI + FRUCTOSE-6P + 0.35 aPPI <-> 0.3 aPi + FRUCTOSE-16-DIPHOSPHATE + 0.7 Pi + 1.05 H+ | c1_Open | - | SOLYC04G026340.1 or SOLYC12G095760.1 or SOLYC04G082880.2 or SOLYC02G081160.2 or SOLYC07G049280.2 | -
F16BDEPHOS-RXN:Fructose-bisphosphatase | FRUCTOSE-16-DIPHOSPHATE + H2O + 0.3 H+ -> 0.3 aPi + 0.7 Pi + FRUCTOSE-6P | c1_Open | - | SOLYC05G052600.2 or SOLYC01G106010.2 or SOLYC10G086720.1 or SOLYC09G011810.2 or SOLYC10G086730.1 or SOLYC12G056530.1 or SOLYC04G071340.2 | -
MANNPISOM-RXN:Mannose-6-phosphate isomerase | FRUCTOSE-6P <-> MANNOSE-6P | c1_Open | - | SOLYC02G063220.2 or SOLYC06G060100.2 or SOLYC02G086090.2 | -
MANNOSE-6-PHOSPHATE-6-REDUCTASE-RXN_c | NADPH + H+ + MANNOSE-6P -> NADP + MANNITOL_1P | c1_Open | - | - | -
MANNITOL-1-PHOSPHATASE-RXN_c | MANNITOL_1P + 0.3 H+ + H2O -> MANNITOL + 0.3 aPi + 0.7 Pi | c1_Open | - | - | -
1.1.1.255-RXN_c | NAD + MANNITOL -> MANNOSE + NADH + H+ | c1_Open | - | - | -
HEXOKINASE_RXN_MANNOSE_c_Open | 0.65 ATP + MANNOSE + 0.35 aATP -> 0.5 ADP + MANNOSE-6P + 0.85 H+ + 0.5 aADP | c1_Open | - | - | -
GDPKIN-RXN:NIL | 0.5 aGDP + 0.35 aATP + 0.5 GDP + 0.65 ATP <-> 0.65 GTP + 0.35 aGTP + 0.5 aADP + 0.5 ADP | c1_Open | - | SOLYC08G008340.2 or SOLYC06G075470.1 or SOLYC09G055420.1 or SOLYC12G049370.1 or SOLYC06G071960.2 or SOLYC01G089970.2 or SOLYC08G082430.2 or SOLYC03G110960.2 | -
ATP ADP Pi pc | 0.5 ADP [c1_Open] + 0.9 ATP [p1_Open] + 0.3 aPi [c1_Open] + 0.1 H+ [p1_Open] + 0.1 aATP [p1_Open] + 0.7 Pi [c1_Open] + 0.5 aADP [c1_Open] <-> 0.35 aATP [c1_Open] + 0.65 ATP [c1_Open] + 0.8 ADP [p1_Open] + 0.2 aADP [p1_Open] + 0.45 H+ [c1_Open] + Pi [p1_Open] | several | - | - | -
GDPKIN-RXN:NIL | 0.2 GDP + 0.8 aGDP + 0.9 ATP + 0.1 aATP <-> 0.8 ADP + 0.6 H+ + 0.2 aADP + 0.9 GTP + 0.1 aGTP | p1_Open | - | SOLYC08G008340.2 or SOLYC06G075470.1 or SOLYC09G055420.1 or SOLYC12G049370.1 or SOLYC06G071960.2 or SOLYC01G089970.2 or SOLYC08G082430.2 or SOLYC03G110960.2 | -
PEPDEPHOS-RXN:Pyruvate kinase | 0.8 ADP + 0.9 H+ + 0.2 aADP + PHOSPHO-ENOL-PYRUVATE -> PYRUVATE + 0.1 aATP + 0.9 ATP | p1_Open | - | SOLYC06G051930.2 or SOLYC08G077180.2 or SOLYC01G106780.2 or SOLYC10G083720.1 or SOLYC09G008840.2 or SOLYC03G007810.2 or SOLYC01G049650.2 or SOLYC11G007690.1 or SOLYC09G082970.2 or SOLYC04G008740.2 | -
ACETOOHBUTSYN-RXN:Acetolactate synthase | 2-OXOBUTANOATE + PYRUVATE + H+ -> 2-ACETO-2-HYDROXY-BUTYRATE + CARBON-DIOXIDE | p1_Open | - | SOLYC07G061940.2 or SOLYC06G059880.2 or SOLYC12G019300.1 or SOLYC03G044330.1 or SOLYC11G008780.1 or SOLYC12G019310.1 | -
ACETOOHBUTREDUCTOISOM-RXN:Ketol-acid reductoisomerase | NADPH + H+ + 2-ACETO-2-HYDROXY-BUTYRATE -> NADP + 1-KETO-2-METHYLVALERATE | p1_Open | - | SOLYC07G053280.2 or SOLYC12G010840.1 | -
DIHYDROXYMETVALDEHYDRAT-RXN:Dihydroxy-acid dehydratase | 1-KETO-2-METHYLVALERATE -> H2O + 2-KETO-3-METHYL-VALERATE | p1_Open | - | SOLYC00G024150.2 or SOLYC05G053540.2 or SOLYC12G043020.1 | -
BRANCHED-CHAINAMINOTRANSFERILEU-RXN:Branched-chain amino acid aminotransferase | ILE + 2-KETOGLUTARATE <-> 2-KETO-3-METHYL-VALERATE + GLT | p1_Open | - | SOLYC01G017610.1 or SOLYC12G088220.1 or SOLYC03G043880.2 or SOLYC04G077240.2 or SOLYC05G031600.1 or SOLYC07G021630.2 or SOLYC02G091970.2 or SOLYC00G178340.1 | -
BRANCHED-CHAINAMINOTRANSFERLEU-RXN:Branched-chain amino acid aminotransferase | LEU + 2-KETOGLUTARATE <-> GLT + 2K-4CH3-PENTANOATE | p1_Open | - | SOLYC01G017610.1 or SOLYC12G088220.1 or SOLYC03G043880.2 or SOLYC04G077240.2 or SOLYC05G031600.1 or SOLYC07G021630.2 or SOLYC02G091970.2 or SOLYC00G178340.1 | -
HISTAMINOTRANS-RXN:Histidinol-phosphate aminotransferase | IMIDAZOLE-ACETOL-P + GLT -> L-HISTIDINOL-P + 2-KETOGLUTARATE | p1_Open | - | SOLYC11G040030.1 or SOLYC04G009350.2 | -
ASPAMINOTRANS-RXN:Aspartate aminotransferase | 2-KETOGLUTARATE + L-ASPARTATE <-> OXALACETIC_ACID + GLT | p1_Open | - | SOLYC10G075170.1 or SOLYC04G054710.2 or SOLYC08G079750.2 or SOLYC07G055210.2 or SOLYC03G007070.2 or SOLYC11G044840.1 or SOLYC03G120450.2 or SOLYC08G041870.2 or SOLYC08G068330.2 or SOLYC07G032740.2 | -
ANTHRANSYN-RXN:Anthranilate synthase | GLN + CHORISMATE <-> PYRUVATE + H+ + GLT + ANTHRANILATE | p1_Open | - | SOLYC12G010180.1 or SOLYC06G005980.2 or SOLYC06G006100.2 or SOLYC04G049360.2 | -
PRTRANS-RXN:Anthranilate phosphoribosyltransferase | 0.55 PPI + N-5-PHOSPHORIBOSYL-ANTHRANILATE + 0.45 bPPI + 0.65 H+ <-> 0.2 aPRPP + ANTHRANILATE + 0.8 PRPP | p1_Open | - | SOLYC04G025540.2 or SOLYC06G071550.2 or SOLYC12G035190.1 | -
ATPPHOSPHORIBOSYLTRANS-RXN:NIL | 0.9 ATP + 0.1 aATP + 0.2 aPRPP + 0.8 PRPP -> 0.55 PPI + PHOSPHORIBOSYL-ATP + 0.75 H+ + 0.45 bPPI | p1_Open | - | SOLYC01G103750.2 or SOLYC03G119280.2 | -
HISTPRATPHYD-RXN:Phosphoribosyl-ATP pyrophosphatase | PHOSPHORIBOSYL-ATP + H2O -> PHOSPHORIBOSYL-AMP + 0.55 PPI + 1.45 H+ + 0.45 bPPI | p1_Open | - | SOLYC10G005930.1 | -
HISTCYCLOHYD-RXN:Phosphoribosyl-AMP cyclohydrolase | H2O + PHOSPHORIBOSYL-AMP -> PHOSPHORIBOSYL-FORMIMINO-AICAR-P | p1_Open | - | SOLYC03G111850.2 or SOLYC10G005930.1 | -
PRIBFAICARPISOM-RXN:N-(5'-phospho-D-ribosylformimino)-5-amino-1-(5''-phosphoribosyl)-4- imidazole carboxamide isomerase | PHOSPHORIBOSYL-FORMIMINO-AICAR-P -> PHOSPHORIBULOSYL-FORMIMINO-AICAR-P | p1_Open | - | SOLYC02G093730.2 or SOLYC05G056150.2 | -
GLUTAMIDOTRANS-RXN:NIL | PHOSPHORIBULOSYL-FORMIMINO-AICAR-P + GLN -> AICAR + GLT + H+ + D-ERYTHRO-IMIDAZOLE-GLYCEROL-P | p1_Open | - | SOLYC07G064810.2 | -
AICARTRANSFORM-RXN:Phosphoribosylaminoimidazolecarboxamide formyltransferase | AICAR + 10-FORMYL-THF -> PHOSPHORIBOSYL-FORMAMIDO-CARBOXAMIDE + THF | p1_Open | - | SOLYC08G075160.2 | -
IMPCYCLOHYDROLASE-RXN:NIL | PHOSPHORIBOSYL-FORMAMIDO-CARBOXAMIDE -> H2O + IMP | p1_Open | - | SOLYC08G075160.2 | -
ADENYLOSUCCINATE-SYNTHASE-RXN:adenylosuccinate synthetase | L-ASPARTATE + IMP + 0.1 aGTP + 0.9 GTP -> 0.2 GDP + ADENYLOSUCC + 0.8 aGDP + 1.3 H+ + Pi | p1_Open | - | SOLYC02G085520.2 or SOLYC10G080320.1 | -
AMPSYN-RXN:Adenylosuccinate lyase | ADENYLOSUCC -> FUM + AMP | p1_Open | - | SOLYC07G006530.2 | -
GLYOHMETRANS-RXN:NIL | THF + SER <-> METHYLENE-THF + H2O + GLY | p1_Open | - | SOLYC12G095930.1 or SOLYC12G098490.1 or SOLYC05G053810.2 or SOLYC04G076790.2 or SOLYC01G104000.2 or SOLYC08G065490.2 or SOLYC02G091560.2 | -
FORMATETHFLIG-RXN:Formate--tetrahydrofolate ligase | FORMATE [p1_Open] + 0.9 ATP [p1_Open] + THF [p1_Open] + 0.4 H+ [p1_Open] + 0.1 aATP [p1_Open] -> 10-FORMYL-THF [p1_Open] + 0.8 ADP [p1_Open] + 0.7 Pi [c1_Open] + 0.2 aADP [p1_Open] + 0.3 aPi [c1_Open] | several | - | SOLYC10G080970.1 or SOLYC08G048240.2 or SOLYC01G094280.2 or SOLYC01G006280.2 | -
FORMYLTHFDEFORMYL-RXN:Formyltetrahydrofolate deformylase | H2O + 10-FORMYL-THF -> THF + FORMATE + H+ | p1_Open | - | SOLYC02G091290.2 or SOLYC06G060770.2 or SOLYC08G078490.2 | -
1.2.1.2-RXN:NIL | FORMATE + NAD -> NADH + CARBON-DIOXIDE | p1_Open | - | SOLYC02G086880.2 | -
6.3.4.16-RXN:carbamoyl-phosphate synthetase I | H2O + CARBON-DIOXIDE + 0.2 aATP + AMMONIUM + 1.8 ATP -> CARBAMOYL-P + 2.8 H+ + 1.6 ADP + 0.4 aADP + Pi | p1_Open | - | SOLYC03G115630.2 or SOLYC06G075340.2 | -
ORNCARBAMTRANSFER-RXN:Ornithine carbamoyltransferase | L-ORNITHINE + CARBAMOYL-P <-> L-CITRULLINE + Pi + H+ | p1_Open | - | SOLYC04G080610.2 or SOLYC12G089210.1 | -
CARBAMATE-KINASE-RXN:Carbamate kinase | AMMONIUM + 0.9 ATP + 0.1 aATP + CARBON-DIOXIDE <-> 0.2 aADP + 1.9 H+ + 0.8 ADP + CARBAMOYL-P | p1_Open | - | - | -
ADENYL-KIN-RXN:Adenylate kinase | AMP + 0.3 H+ + 0.9 ATP + 0.1 aATP <-> 1.6 ADP + 0.4 aADP | p1_Open | - | SOLYC08G077300.2 or SOLYC06G065270.2 or SOLYC02G093990.2 or SOLYC09G007180.2 or SOLYC03G111200.2 or SOLYC04G049690.2 or SOLYC06G075310.2 or SOLYC01G088480.2 or SOLYC05G014980.2 or SOLYC03G083610.2 or SOLYC12G010380.1 or SOLYC11G072410.1 or SOLYC03G005050.2 | -
PHOSGLYPHOS-RXN:Phosphoglycerate kinase | G3P + 0.9 ATP + 0.1 H+ + 0.1 aATP <-> DPG + 0.8 ADP + 0.2 aADP | p1_Open | - | SOLYC09G008130.2 or SOLYC07G066610.2 or SOLYC07G066600.2 | -
GAPOXNPHOSPHN-RXN:Glyceraldehyde 3-phosphate dehydrogenase (phosphorylating) | Pi + GAP + NAD <-> H+ + NADH + DPG | p1_Open | - | SOLYC05G005820.2 or SOLYC06G009630.1 or SOLYC02G020940.2 or SOLYC08G076220.2 or SOLYC01G098950.1 or SOLYC05G014470.2 or SOLYC04G082630.2 or SOLYC10G005510.2 or SOLYC03G111010.2 or SOLYC06G071920.2 or SOLYC03G111000.2 or SOLYC12G094640.1 or SOLYC04G009030.2 | -
1.2.1.13-RXN:Glyceraldehyde-3-phosphate dehydrogenase (NADP+) (phosphorylating) | NADPH + H+ + DPG -> NADP + Pi + GAP | p1_Open | - | SOLYC04G082630.2 or SOLYC02G020940.2 or SOLYC12G094640.1 or SOLYC04G009030.2 | -
2TRANSKETO-RXN:Transketolase | XYLULOSE-5-PHOSPHATE + ERYTHROSE-4P <-> GAP + FRUCTOSE-6P | p1_Open | - | SOLYC10G018300.1 or SOLYC08G016750.2 or SOLYC01G018020.1 or SOLYC04G008590.2 or SOLYC05G050970.2 | -
PGLUCISOM-RXN:Glucose-6-phosphate isomerase | GLC-6-P <-> FRUCTOSE-6P | p1_Open | - | SOLYC12G014380.1 or SOLYC04G076090.2 | -
6PFRUCTPHOS-RXN:NIL | FRUCTOSE-6P + 0.9 ATP + 0.1 aATP -> FRUCTOSE-16-DIPHOSPHATE + 0.8 ADP + 0.9 H+ + 0.2 aADP | p1_Open | - | SOLYC04G072580.1 or SOLYC08G066100.2 or SOLYC07G045160.2 or SOLYC03G093520.2 or SOLYC12G095880.1 or SOLYC04G014270.2 or SOLYC06G063220.2 or SOLYC04G015200.2 or SOLYC11G010450.1 | -
F16ALDOLASE-RXN:Fructose-bisphosphate aldolase | FRUCTOSE-16-DIPHOSPHATE <-> DIHYDROXY-ACETONE-PHOSPHATE + GAP | p1_Open | - | SOLYC07G065900.2 or SOLYC03G118640.2 or SOLYC08G008530.1 or SOLYC01G110360.2 or SOLYC00G017920.1 or SOLYC02G084440.2 or SOLYC10G083570.1 or SOLYC10G054390.1 or SOLYC09G009260.2 or SOLYC05G008600.2 or SOLYC10G054340.1 or SOLYC10G054380.1 or SOLYC02G062340.2 | -
SEDOBISALDOL-RXN:NIL | DIHYDROXY-ACETONE-PHOSPHATE + ERYTHROSE-4P -> D-SEDOHEPTULOSE-1-7-P2 | p1_Open | - | - | -
SEDOHEPTULOSE-BISPHOSPHATASE-RXN:Sedoheptulose-bisphosphatase | D-SEDOHEPTULOSE-1-7-P2 + H2O -> D-SEDOHEPTULOSE-7-P + Pi | p1_Open | - | SOLYC05G052600.2 | -
1TRANSKETO-RXN:Transketolase | D-SEDOHEPTULOSE-7-P + GAP <-> XYLULOSE-5-PHOSPHATE + RIBOSE_5P | p1_Open | - | SOLYC10G018300.1 or SOLYC08G016750.2 or SOLYC01G018020.1 or SOLYC04G008590.2 or SOLYC05G050970.2 | -
RIB5PISOM-RXN:Ribose 5-phosphate epimerase | RIBOSE_5P <-> RIBULOSE-5P | p1_Open | - | SOLYC09G059720.1 or SOLYC01G097460.2 or SOLYC05G008370.1 or SOLYC04G047740.1 | -
PHOSPHORIBULOKINASE-RXN:Phosphoribulokinase | 0.1 aATP + RIBULOSE-5P + 0.9 ATP -> D-RIBULOSE-15-P2 + 0.8 ADP + 0.9 H+ + 0.2 aADP | p1_Open | - | SOLYC08G076220.2 | -
RIBULOSE-BISPHOSPHATE-CARBOXYLASE-RXN:Ribulose-bisphosphate carboxylase | D-RIBULOSE-15-P2 + CARBON-DIOXIDE + H2O -> 2 H+ + 2 G3P | p1_Open | - | SOLYC03G034220.2 or SOLYC12G062550.1 or SOLYC02G077860.1 or SOLYC07G021190.1 or SOLYC02G063150.2 or SOLYC12G062540.1 or SOLYC02G085950.2 or SOLYC07G021200.1 or SOLYC00G203660.1 or SOLYC07G017950.2 or SOLYC12G062420.1 or SOLYC04G039840.1 or SOLYC01G007330.2 | -
3PGAREARR-RXN:Phosphoglycerate mutase | G3P <-> 2-PG | p1_Open | - | SOLYC01G098590.2 or SOLYC07G044840.2 or SOLYC01G098580.2 or SOLYC08G081390.2 or SOLYC02G065080.2 or SOLYC10G045430.1 or SOLYC04G072800.2 or SOLYC06G005370.2 or SOLYC04G054820.2 | -
2PGADEHYDRAT-RXN:Phosphopyruvate hydratase | 2-PG <-> H2O + PHOSPHO-ENOL-PYRUVATE | p1_Open | - | SOLYC06G076650.2 or SOLYC10G085550.1 or SOLYC09G009020.2 or SOLYC10G045050.1 or SOLYC03G114500.2 | -
DAHPSYN-RXN:2-dehydro-3-deoxyphosphoheptonate aldolase | H2O + PHOSPHO-ENOL-PYRUVATE + ERYTHROSE-4P -> Pi + 3-DEOXY-D-ARABINO-HEPTULOSONATE-7-P | p1_Open | - | SOLYC01G105390.2 or SOLYC04G074480.2 or SOLYC01G105420.2 or SOLYC11G009080.1 | -
3-DEHYDROQUINATE-SYNTHASE-RXN:NIL | 3-DEOXY-D-ARABINO-HEPTULOSONATE-7-P -> DEHYDROQUINATE + Pi | p1_Open | - | SOLYC03G058860.2 or SOLYC02G083590.2 | -
3-DEHYDROQUINATE-DEHYDRATASE-RXN:NIL | DEHYDROQUINATE -> 3-DEHYDRO-SHIKIMATE + H2O + H+ | p1_Open | - | SOLYC06G084460.2 or SOLYC09G011730.2 or SOLYC01G067750.2 or SOLYC10G083110.1 or SOLYC03G044660.2 or SOLYC10G038080.1 | -
SHIKIMATE-5-DEHYDROGENASE-RXN:Shikimate 5-dehydrogenase | NADPH + 2 H+ + 3-DEHYDRO-SHIKIMATE -> SHIKIMATE + NADP | p1_Open | - | SOLYC06G084460.2 or SOLYC01G067750.2 or SOLYC00G050030.1 or SOLYC10G038080.1 | -
SHIKIMATE-KINASE-RXN:shikimate-kinase | SHIKIMATE + 0.9 ATP + 0.1 aATP -> SHIKIMATE-5P + 0.8 ADP + 0.9 H+ + 0.2 aADP | p1_Open | - | SOLYC04G051860.2 or SOLYC02G094420.2 | -
2.5.1.19-RXN:NIL | SHIKIMATE-5P + PHOSPHO-ENOL-PYRUVATE -> 3-ENOLPYRUVYL-SHIKIMATE-5P + Pi | p1_Open | - | SOLYC05G050980.2 or SOLYC09G005460.1 or SOLYC01G091190.2 | -
CHORISMATE-SYNTHASE-RXN:Chorismate synthase | 3-ENOLPYRUVYL-SHIKIMATE-5P -> CHORISMATE + Pi | p1_Open | - | SOLYC04G049350.2 or SOLYC04G009620.2 | -
CHORISMATEMUT-RXN:Chorismate mutase | CHORISMATE -> PREPHENATE | p1_Open | - | SOLYC02G088460.2 or SOLYC11G017240.1 | -
PREPHENATE DEHYDROGENASE NADP RXN p | PREPHENATE + NADP -> P-HYDROXY-PHENYLPYRUVATE + NADPH + CARBON-DIOXIDE | p1_Open | - | - | -
RXN0-5224:NIL | H2O + CARBON-DIOXIDE <-> HCO3 + H+ | p1_Open | - | SOLYC10G083890.1 or SOLYC09G008420.2 or SOLYC02G062600.2 or SOLYC06G075060.1 or SOLYC04G080570.2 or SOLYC09G009830.2 or SOLYC02G067750.2 or SOLYC05G005490.2 or SOLYC06G075050.1 or SOLYC02G085040.2 or SOLYC10G079270.1 or SOLYC09G010970.2 or SOLYC03G019720.2 or SOLYC11G069640.1 or SOLYC06G075070.2 or SOLYC02G086820.2 | -
ACETYL-COA-CARBOXYLTRANSFER-RXN:Acetyl-CoA carboxylase | ACETYL-COA + 0.1 aATP + HCO3 + 0.9 ATP -> 0.8 ADP + 0.9 H+ + 0.2 aADP + Pi + MALONYL-COA | p1_Open | - | SOLYC09G091410.1 or SOLYC01G094340.2 or SOLYC02G032810.1 or SOLYC12G056940.1 or SOLYC05G056290.2 or SOLYC04G039830.1 or SOLYC01G007340.2 or SOLYC06G068010.2 or SOLYC09G013080.2 or SOLYC01G017200.1 or SOLYC06G050590.2 or SOLYC06G069530.2 or SOLYC01G008330.2 or SOLYC04G039820.1 or SOLYC00G017930.1 | -
RXN-9653:3-oxoacyl-[acyl-carrier protein] synthase | Dodecanoyl_ACPs + H+ + MALONYL-COA -> CARBON-DIOXIDE + 3 oxo myristoyl ACPs + CO-A | p1_Open | - | - | -
RXN-9536:3-oxoacyl-[acyl-carrier protein] reductase | H+ + 3 oxo myristoyl ACPs + NADPH -> R 3 hydroxymyristoyl ACPs + NADP | p1_Open | - | - | -
RXN-9537:3-hydroxyoctanoyl-[acyl-carrier protein] dehydratase | R 3 hydroxymyristoyl ACPs -> H2O + Tetradec 2 enoyl ACPs | p1_Open | - | - | -
RXN-9662:Enoyl-[acyl-carrier protein] reductase (NADPH, B-specific) | Tetradec 2 enoyl ACPs + NADH + H+ -> Myristoyl_ACPs + NAD | p1_Open | - | - | -
RXN-9654:3-oxoacyl-[acyl-carrier protein] synthase | Myristoyl_ACPs + H+ + MALONYL-COA -> CARBON-DIOXIDE + 3 oxo palmitoyl ACPs + CO-A | p1_Open | - | - | -
RXN-9540:3-oxoacyl-[acyl-carrier protein] reductase | 3 oxo palmitoyl ACPs + NADPH + H+ -> NADP + R 3 Hydroxypalmitoyl ACPs | p1_Open | - | - | -
4.2.1.61-RXN:a 3-hydroxypalmitoyl-[acyl-carrier protein] dehydratase | R 3 Hydroxypalmitoyl ACPs -> 2 Hexadecenoyl ACPs + H2O | p1_Open | - | - | -
RXN-9663:Enoyl-[acyl-carrier protein] reductase (NADPH, B-specific) | 2 Hexadecenoyl ACPs + H+ + NADH -> Palmitoyl_ACPs + NAD | p1_Open | - | - | -
RXN-9549:NIL | Palmitoyl_ACPs + H2O -> PALMITATE + ACP + H+ | p1_Open | - | SOLYC05G008570.1 or SOLYC12G006930.1 or SOLYC06G083380.2 or SOLYC03G097390.2 | -
MALONYL-COA-ACP-TRANSACYL-RXN:[Acyl-carrier protein] S-malonyltransferase | MALONYL-COA + ACP -> CO-A + MALONYL_ACP | p1_Open | - | SOLYC01G006980.2 | -
PYRUVDEH-RXN:NIL | PYRUVATE + CO-A + NAD -> CARBON-DIOXIDE + ACETYL-COA + NADH | p1_Open | - | SOLYC07G042920.1 or SOLYC12G009410.1 or SOLYC12G009400.1 or SOLYC04G005080.2 or SOLYC05G056480.2 | -
2-ISOPROPYLMALATESYN-RXN:NIL | 2-KETO-ISOVALERATE + ACETYL-COA + H2O -> 3-CARBOXY-3-HYDROXY-ISOCAPROATE + H+ + CO-A | p1_Open | - | SOLYC08G014230.2 or SOLYC08G014240.2 or SOLYC08G014130.2 or SOLYC06G053400.2 | -
3-ISOPROPYLMALISOM-RXN:NIL | 3-CARBOXY-3-HYDROXY-ISOCAPROATE -> CPD-9451 + H2O | p1_Open | - | SOLYC09G090900.2 or SOLYC06G060790.1 or SOLYC07G052350.2 or SOLYC03G005730.2 or SOLYC12G005860.1 | -
RXN-8991:NIL | H2O + CPD-9451 -> 2-D-THREO-HYDROXY-3-CARBOXY-ISOCAPROATE | p1_Open | - | SOLYC09G090900.2 or SOLYC06G060790.1 or SOLYC07G052350.2 or SOLYC03G005730.2 or SOLYC12G005860.1 | -
3-ISOPROPYLMALDEHYDROG-RXN:3-isopropylmalate dehydrogenase | 2-D-THREO-HYDROXY-3-CARBOXY-ISOCAPROATE + NAD -> CPD-7100 + NADH + H+ | p1_Open | - | SOLYC08G077920.2 or SOLYC05G009030.2 or SOLYC08G077930.2 | -
RXN-7800:NIL | CPD-7100 + H+ -> CARBON-DIOXIDE + 2K-4CH3-PENTANOATE | p1_Open | - | - | -
ACETATE--COA-LIGASE-RXN:acetate--CoA ligase | ACET + 0.9 ATP + CO-A + 0.1 aATP -> 0.55 PPI + ACETYL-COA + 0.55 H+ + AMP + 0.45 bPPI | p1_Open | - | SOLYC12G044290.1 or SOLYC07G017860.2 or SOLYC02G094640.2 or SOLYC12G099360.1 or SOLYC12G038400.1 or SOLYC01G060180.2 or SOLYC12G100340.1 or SOLYC03G114460.2 | -
SERINE-O-ACETTRAN-RXN:Serine O-acetyltransferase | SER + ACETYL-COA -> ACETYLSERINE + CO-A | p1_Open | - | SOLYC12G008780.1 or SOLYC02G082850.2 or SOLYC07G065340.1 or SOLYC10G006040.1 | -
ACSERLY-RXN:Cysteine synthase | ACETYLSERINE + HS -> CYS + ACET | p1_Open | - | SOLYC08G014340.2 or SOLYC10G012370.2 or SOLYC01G097930.2 or SOLYC01G097940.1 or SOLYC01G097920.2 or SOLYC07G065470.2 or SOLYC01G097950.2 or SOLYC04G058120.1 or SOLYC01G094790.2 or SOLYC09G082060.2 | -
CYSPH-RXN:NIL | CYS + O-PHOSPHO-L-HOMOSERINE -> L-CYSTATHIONINE + Pi | p1_Open | - | - | -
CYSTATHIONINE-BETA-LYASE-RXN:Cystathionine β-lyase | L-CYSTATHIONINE + H2O -> HOMO-CYS + PYRUVATE + AMMONIUM | p1_Open | - | SOLYC10G079720.1 or SOLYC04G055230.1 or SOLYC05G021500.1 or SOLYC08G066620.2 | -
HOMOCYSMETB12-RXN:5-methyltetrahydrofolate--homocysteine S-methyltransferase | 5-METHYL-THF + HOMO-CYS -> MET + THF | p1_Open | - | SOLYC01G009180.2 or SOLYC10G081510.1 | -
ACETOLACTSYN-RXN:Acetolactate synthase | 2 PYRUVATE + H+ -> 2-ACETO-LACTATE + CARBON-DIOXIDE | p1_Open | - | SOLYC07G061940.2 or SOLYC06G059880.2 or SOLYC12G019300.1 or SOLYC03G044330.1 or SOLYC11G008780.1 or SOLYC12G019310.1 | -
ACETOLACTREDUCTOISOM-RXN:Ketol-acid reductoisomerase | H+ + 2-ACETO-LACTATE + NADPH -> NADP + DIOH_ISOVALERATE | p1_Open | - | SOLYC07G053280.2 or SOLYC12G010840.1 | -
DIHYDROXYISOVALDEHYDRAT-RXN:Dihydroxy-acid dehydratase | DIOH_ISOVALERATE -> H2O + 2-KETO-ISOVALERATE | p1_Open | - | SOLYC00G024150.2 or SOLYC05G053540.2 or SOLYC12G043020.1 | -
BRANCHED-CHAINAMINOTRANSFERVAL-RXN:Branched-chain amino acid aminotransferase | 2-KETOGLUTARATE + VAL <-> 2-KETO-ISOVALERATE + GLT | p1_Open | - | SOLYC01G017610.1 or SOLYC12G088220.1 or SOLYC03G043880.2 or SOLYC04G077240.2 or SOLYC05G031600.1 or SOLYC07G021630.2 or SOLYC02G091970.2 or SOLYC00G178340.1 | -
ACETYLORNTRANSAM-RXN:Acetylornithine aminotransferase | CPD-469 + GLT -> N-ALPHA-ACETYLORNITHINE + 2-KETOGLUTARATE | p1_Open | - | SOLYC08G080370.2 | -
GLUTAMATE-SYNTHASE-FERREDOXIN-RXN:Glutamate synthase (ferredoxin) | GLN + 2 H+ + 2-KETOGLUTARATE + 2 Reduced_ferredoxins -> 2 Oxidized_ferredoxins + 2 GLT | p1_Open | - | SOLYC03G063560.2 | -
GLUTAMATE-N-ACETYLTRANSFERASE-RXN:Glutamate N-acetyltransferase | N-ALPHA-ACETYLORNITHINE + GLT -> ACETYL-GLU + L-ORNITHINE | p1_Open | - | SOLYC09G010420.2 | -
ACETYLGLUTKIN-RXN:Acetylglutamate kinase | ACETYL-GLU + 0.1 H+ + 0.1 aATP + 0.9 ATP -> N-ACETYL-GLUTAMYL-P + 0.8 ADP + 0.2 aADP | p1_Open | - | SOLYC03G043950.2 or SOLYC11G005620.1 or SOLYC01G108660.2 or SOLYC02G092260.2 | -
N-ACETYLGLUTPREDUCT-RXN:N-acetyl-γ-glutamyl-phosphate reductase | N-ACETYL-GLUTAMYL-P + H+ + NADPH -> NADP + CPD-469 + Pi | p1_Open | - | SOLYC03G043950.2 or SOLYC01G108660.2 or SOLYC02G092260.2 | -
RXN-7737:NIL | GLT + H+ + H2O + DELTA1-PIPERIDEINE-2-6-DICARBOXYLATE -> LL-DIAMINOPIMELATE + 2-KETOGLUTARATE | p1_Open | - | - | -
GLUTAMATE-SYNTHASE-NADH-RXN:NIL | GLN + H+ + 2-KETOGLUTARATE + NADH -> 2 GLT + NAD | p1_Open | - | SOLYC03G083440.2 or SOLYC08G044270.2 | -
TYRAMINOTRANS-RXN:Aromatic amino acid transferase | GLT + P-HYDROXY-PHENYLPYRUVATE <-> TYR + 2-KETOGLUTARATE | p1_Open | - | SOLYC01G017610.1 or SOLYC08G079750.2 or SOLYC03G007070.2 or SOLYC12G096240.1 or SOLYC07G053710.2 or SOLYC10G007110.2 or SOLYC12G088000.1 or SOLYC05G031600.1 or SOLYC10G008200.2 | -
PSERTRANSAM-RXN:Phosphoserine aminotransferase | GLT + 3-P-HYDROXYPYRUVATE <-> 3-P-SERINE + 2-KETOGLUTARATE | p1_Open | - | SOLYC02G082830.1 or SOLYC04G050420.1 or SOLYC04G050430.1 | -
RXN0-5114:NIL | 3-P-SERINE + H2O -> SER + Pi | p1_Open | - | SOLYC06G076510.2 or SOLYC09G014440.2 or SOLYC02G078550.2 | -
RXN0-2382:NIL | INDOLE + SER -> TRP + H2O | p1_Open | - | SOLYC01G098550.2 or SOLYC10G005320.2 or SOLYC05G046350.1 or SOLYC12G096190.1 or SOLYC07G064280.2 or SOLYC10G018390.1 or SOLYC10G006400.2 or SOLYC10G018380.1 | -
GLUTAMINESYN-RXN:Glutamate--ammonia ligase | AMMONIUM + GLT + 0.1 aATP + 0.9 ATP -> GLN + 0.8 ADP + 0.2 aADP + Pi + 0.9 H+ | p1_Open | - | SOLYC10G083830.1 or SOLYC04G014510.2 or SOLYC11G011380.1 or SOLYC01G080280.2 or SOLYC12G041870.1 or SOLYC10G083850.1 or SOLYC05G051250.2 or SOLYC01G056450.1 or SOLYC10G083550.1 or SOLYC06G011330.1 | -
PREPHENATE-TRANSAMINE-RXN:glutamate-prephenate aminotransferase | PREPHENATE + GLT -> 2-KETOGLUTARATE + CPD-659 | p1_Open | - | SOLYC04G054710.2 | -
CARBOXYCYCLOHEXADIENYL-DEHYDRATASE-RXN:Carboxycyclohexadienyl dehydratase | CPD-659 + H+ -> CARBON-DIOXIDE + H2O + PHE | p1_Open | - | SOLYC11G072520.1 or SOLYC06G074530.1 or SOLYC02G080620.2 or SOLYC11G066890.1 | -
RXN-5682:NIL | CPD-659 + NADP -> NADPH + TYR + CARBON-DIOXIDE | p1_Open | - | - | -
DIAMINOPIMEPIM-RXN:Diaminopimelate epimerase | LL-DIAMINOPIMELATE -> MESO-DIAMINOPIMELATE | p1_Open | - | SOLYC09G005700.2 | -
DIAMINOPIMDECARB-RXN:Diaminopimelate decarboxylase | MESO-DIAMINOPIMELATE + H+ -> CARBON-DIOXIDE + LYS | p1_Open | - | SOLYC01G109850.2 | -
1.18.1.2-RXN:Ferredoxin--NADP(+) reductase | NADP + H+ + 2 Reduced_ferredoxins <-> NADPH + 2 Oxidized_ferredoxins | p1_Open | - | SOLYC02G062130.2 or SOLYC02G024050.2 or SOLYC01G102490.2 or SOLYC02G083810.2 | -
RXN490-3650:NIL | Photon + Plastocyanin_Reduced + Oxidized_ferredoxins -> Oxidized_Plastocyanins + Reduced_ferredoxins | p1_Open | - | - | -
RXN-7979:NIL | CPD1F-131 + 2 Reduced_ferredoxins + OXYGEN-MOLECULE + 2 H+ -> CPD1F-133 + 2 Oxidized_ferredoxins + H2O | p1_Open | - | SOLYC06G060880.2 or SOLYC02G090890.2 | -
RXN-7984:NIL | CPD1F-133 + ASCORBATE -> CPD1F-131 + L-DEHYDRO-ASCORBATE + H2O | p1_Open | - | SOLYC04G050930.2 | -
RXN-7985:NIL | ASCORBATE + CPD1F-131 -> CPD1F-130 + L-DEHYDRO-ASCORBATE + H2O | p1_Open | - | SOLYC04G050930.2 | -
RXN-7978:NIL | OXYGEN-MOLECULE + 2 H+ + CPD1F-130 + 2 Reduced_ferredoxins -> CPD1F-131 + 2 Oxidized_ferredoxins + H2O | p1_Open | - | SOLYC06G060880.2 or SOLYC02G090890.2 | -
1.8.5.1-RXN:Glutathione dehydrogenase (ascorbate) | L-DEHYDRO-ASCORBATE + 2 GLUTATHIONE -> OXIDIZED-GLUTATHIONE + ASCORBATE | p1_Open | - | SOLYC09G056180.2 or SOLYC04G064470.1 or SOLYC11G039930.1 or SOLYC06G075520.2 or SOLYC11G011250.1 or SOLYC09G007150.2 or SOLYC05G013950.1 or SOLYC05G054760.2 | -
RXN-3521:NIL | 2 ASCORBATE + HYDROGEN-PEROXIDE -> 2 H2O + 2 CPD-318 | p1_Open | - | SOLYC08G059760.2 or SOLYC06G005160.2 or SOLYC06G005150.2 or SOLYC09G007270.2 or SOLYC01G111510.2 or SOLYC04G074640.2 or SOLYC02G083620.2 or SOLYC06G060260.2 or SOLYC02G083630.2 or SOLYC11G018550.2 | -
RXN-3523:NIL | 2 CPD-318 -> L-DEHYDRO-ASCORBATE + ASCORBATE | p1_Open | - | - | -
L-ASCORBATE-PEROXIDASE-RXN:L-ascorbate peroxidase | ASCORBATE + HYDROGEN-PEROXIDE -> 2 H2O + L-DEHYDRO-ASCORBATE | p1_Open | - | SOLYC08G059760.2 or SOLYC06G005160.2 or SOLYC06G005150.2 or SOLYC09G007270.2 or SOLYC01G111510.2 or SOLYC04G074640.2 or SOLYC02G083620.2 or SOLYC06G060260.2 or SOLYC02G083630.2 or SOLYC11G018550.2 | -
MDA-FD-Ascorbate_p | Reduced_ferredoxins + CPD-318 + H+ -> Oxidized_ferredoxins + ASCORBATE | p1_Open | - | - | -